One subsystem of Leaf129 (apachecolab/GEM-Generation-Pipeline), a genome-scale metabolic model of an organism or community that the file does not name: 6 reactions and 6 genes.

1. 1-hydroxy-2-methyl-2-(E)-butenyl 4-diphosphate reductase (dmpp), EC 1.17.1.2
   1-hydroxy-2-methyl-2-(E)-butenyl 4-diphosphate + H+ + Nicotinamide adenine dinucleotide - reduced => Dimethylallyl diphosphate + H_2O + Nicotinamide adenine dinucleotide  (cytosol)
   Genes: WP_049860956.1 or WP_049861362.1

2. 1-deoxy-D-xylulose 5-phosphate synthase, EC 2.2.1.7
   Glyceraldehyde 3-phosphate + H+ + Pyruvate => CO_2 + 1-deoxy-D-xylulose 5-phosphate  (cytosol)
   Genes: WP_056843973.1

3. 1-deoxy-D-xylulose reductoisomerase, EC 1.1.1.267
   1-deoxy-D-xylulose 5-phosphate + H+ + Nicotinamide adenine dinucleotide phosphate - reduced => 2-C-methyl-D-erythritol 4-phosphate + Nicotinamide adenine dinucleotide phosphate  (cytosol)
   Genes: WP_056843950.1

4. 2-C-methyl-D-erythritol 4-phosphate cytidylyltransferase, EC 2.7.7.60
   2-C-methyl-D-erythritol 4-phosphate + CTP + H+ => 4-(cytidine 5'-diphospho)-2-C-methyl-D-erythritol + Diphosphate  (cytosol)
   Genes: WP_056843846.1

5. 4-(cytidine 5'-diphospho)-2-C-methyl-D-erythritol kinase, EC 2.7.1.148
   4-(cytidine 5'-diphospho)-2-C-methyl-D-erythritol + ATP => 2-phospho-4-(cytidine 5'-diphospho)-2-C-methyl-D-erythritol + ADP + H+  (cytosol)
   Genes: WP_056844291.1

6. 2-C-methyl-D-erythritol 2,4-cyclodiphosphate synthase, EC 4.6.1.12
   2-phospho-4-(cytidine 5'-diphospho)-2-C-methyl-D-erythritol => 2-C-methyl-D-erythritol 2,4-cyclodiphosphate + CMP  (cytosol)

Genes: WP_056844291.1, WP_049860956.1, WP_049861362.1, WP_056843950.1, WP_056843973.1, WP_056843846.1

Subsystem: Terpenoid backbone biosynthesis